AGORA2 Streptococcus pneumoniae GA60190: Pentose and glucuronate interconversions
Organism: Streptococcus pneumoniae GA60190
5 reactions and 3 genes.

- L-arabinitol + NADP+ <-> L-arabinose + H+ + NADPH in the cytosol. L-arabinitol:NADP oxidoreductase (EC 1.1.1.21), encoded by CN14_RS09810.
- L-arabinose <-> L-Ribulose in the cytosol. L-arabinose isomerase (EC 5.3.1.4), no gene assigned.
- L-Ribulose 5-phosphate <-> L-Xylulose 5-phosphate in the cytosol. L-ribulose-5-phosphate 3-epimerase (EC 5.1.3.22, 5.-.-.-), encoded by 1105120.3.1894_38.peg.
- L-Ribulose 5-phosphate <-> D-xylulose 5-phosphate(2-) in the cytosol. L-ribulose-phosphate 4-epimerase (EC 5.1.3.4), encoded by CN14_RS12600.
- aldehydo-D-xylose <-> D-xylulose in the cytosol. xylose isomerase (EC 5.3.1.5), no gene assigned.